# Cardiolipin Biosynthesis CL(16:0/18:1(11Z)/16:1(9Z)/16:0) (SMP0068604, PW069617)

Organism: Mus musculus
Category: Metabolite Pathway / Metabolic
Propagated by homology from SMP0027155

## Summary
Cardiolipin (CL) is an important component of the inner mitochondrial membrane where it constitutes about 20% of the total lipid composition. It is essential for the optimal function of numerous enzymes that are involved in mitochondrial energy metabolism (Wikipedia). Cardiolipin biosynthesis occurs mainly in the mitochondria, but there also exists an alternative synthesis route for CDP-diacylglycerol that takes place in the endoplasmic reticulum. This second route may supplement this pathway. All membrane-localized enzymes are coloured dark green in the image. First, dihydroxyacetone phosphate (or glycerone phosphate) from glycolysis is used by the cytosolic enzyme glycerol-3-phosphate dehydrogenase [NAD(+)] to synthesize sn-glycerol 3-phosphate. Second, the mitochondrial outer membrane enzyme glycerol-3-phosphate acyltransferase esterifies an acyl-group to the sn-1 position of sn-glycerol 3-phosphate to form 1-acyl-sn-glycerol 3-phosphate (lysophosphatidic acid or LPA). Third, the enzyme 1-acyl-sn-glycerol-3-phosphate acyltransferase converts LPA into phosphatidic acid (PA or 1,2-diacyl-sn-glycerol 3-phosphate) by esterifying an acyl-group to the sn-2 position of the glycerol backbone. PA is then transferred to the inner mitochondrial membrane to continue cardiolipin synthesis. Fourth, magnesium-dependent phosphatidate cytidylyltransferase catalyzes the conversion of PA into CDP-diacylglycerol. Fifth, CDP-diacylglycerol--glycerol-3-phosphate 3-phosphatidyltransferase synthesizes phosphatidylglycerophosphate (PGP). Sixth, phosphatidylglycerophosphatase and protein-tyrosine phosphatase dephosphorylates PGP to form phosphatidylglycerol (PG). Last, cardiolipin synthase catalyzes the synthesis of cardiolipin by transferring a phosphatidyl group from a second CDP-diacylglycerol to PG. It requires a divalent metal cation cofactor.

## Proteins
Glycerol-3-phosphate acyltransferase 1, mitochondrial (Gpam, Q61586); Phosphatidylglycerophosphatase and protein-tyrosine phosphatase 1 (Ptpmt1, Q66GT5); CDP-diacylglycerol--glycerol-3-phosphate 3-phosphatidyltransferase, mitochondrial (Pgs1, Q8BHF7); Phosphatidate cytidylyltransferase 2 (Cds2, Q99L43); 1-acyl-sn-glycerol-3-phosphate acyltransferase epsilon (Agpat5, Q9D1E8); Cardiolipin synthase (CMP-forming) (Crls1, Q80ZM8); Glycerol-3-phosphate dehydrogenase [NAD(+)], cytoplasmic (Gpd1, P13707)

## Metabolites
CDP-DG(16:0/18:1(11Z)); CDP-DG(16:1(9Z)/16:0); CL(16:0/18:1(11Z)/16:1(9Z)/16:0); Coenzyme A; Cytidine monophosphate; Cytidine triphosphate; Dihydroxyacetone phosphate; Glycerol 3-phosphate; Hydrogen Ion; LPA(16:0/0:0); NAD; NADH; PA(16:0/18:1(11Z)); PG(16:0/18:1(11Z)); PGP(16:0/18:1(11Z)); Palmityl-CoA; Phosphate; Pyrophosphate; Water; cis-Vaccenoyl-CoA

## Steps
1. NADH + Dihydroxyacetone phosphate + Hydrogen Ion => NAD + Glycerol 3-phosphate; enzyme: Glycerol-3-phosphate dehydrogenase [NAD(+)], cytoplasmic (Gpd1)
2. Palmityl-CoA + Glycerol 3-phosphate => Coenzyme A + LPA(16:0/0:0); enzyme: Glycerol-3-phosphate acyltransferase 1, mitochondrial (Gpam)
3. LPA(16:0/0:0) + cis-Vaccenoyl-CoA => Coenzyme A + PA(16:0/18:1(11Z)); enzyme: 1-acyl-sn-glycerol-3-phosphate acyltransferase epsilon (Agpat5)
4. Transport: PA(16:0/18:1(11Z)) [Mitochondrial Outer Membrane] => PA(16:0/18:1(11Z)) [Mitochondrial Inner Membrane]
5. Cytidine triphosphate + PA(16:0/18:1(11Z)) => CDP-DG(16:0/18:1(11Z)) + Pyrophosphate; enzyme: Phosphatidate cytidylyltransferase 2 (Cds2); EC 2.7.7.41
6. CDP-DG(16:0/18:1(11Z)) + Glycerol 3-phosphate => Cytidine monophosphate + PGP(16:0/18:1(11Z)); enzyme: CDP-diacylglycerol--glycerol-3-phosphate 3-phosphatidyltransferase, mitochondrial (Pgs1); EC 2.7.8.5
7. Water + PGP(16:0/18:1(11Z)) => PG(16:0/18:1(11Z)) + Phosphate; enzyme: Phosphatidylglycerophosphatase and protein-tyrosine phosphatase 1 (Ptpmt1)
8. PG(16:0/18:1(11Z)) + CDP-DG(16:1(9Z)/16:0) => Cytidine monophosphate + CL(16:0/18:1(11Z)/16:1(9Z)/16:0); enzyme: Cardiolipin synthase (CMP-forming) (Crls1)

## Linked pathways
Glycolysis via Dihydroxyacetone phosphate

## References
PMID 22409430